Citric acid cycle in Bacteroides ovatus CL03T12C18
Subsystem of AGORA2 Bacteroides ovatus CL03T12C18, a genome-scale metabolic model of Bacteroides ovatus CL03T12C18, version 2.01. It holds 17 reactions and 22 genes.

1. aconitase (half-reaction A, Citrate hydro-lyase) (ACONTa), EC 4.2.1.3
   Citrate <=> cis-Aconitate + H2O  (cytosol)
   Genes: (HMPREF1070_RS00735 or WP_004327316.1) and unknown gene
   MetaNetX MNXR443

2. aconitase (half-reaction B, Isocitrate hydro-lyase) (ACONTb), EC 4.2.1.3
   cis-Aconitate + H2O <=> Isocitrate  (cytosol)
   Genes: unknown gene and (HMPREF1070_RS00735 or WP_004327316.1)
   MetaNetX MNXR30609

3. Isocitrate Dehydrogenase (NADP) (ICDHy), EC 1.1.1.42
   Isocitrate + NADP+ => 2-Oxoglutarate + CO2 + NADPH  (cytosol)
   Genes: 997886.3.5493_7.peg

4. 2-oxoglutarate synthase (rev) (OOR2r), EC 1.2.7.3
   CO2 + Reduced ferredoxin + Succinyl-CoA <=> 2-Oxoglutarate + CoA + Oxidized ferredoxin + H+  (cytosol)
   Genes: 997886.3.221_14.peg or 997886.3.222_15.peg or 997886.3.2716_17.peg or 997886.3.2717_15.peg or 997886.3.2719_14.peg
   MetaNetX MNXR84838

5. Oxaloacetate synthase, reversible (OAASr), EC 2.3.3.1, 2.3.3.3, 4.1.3.7
   Citrate + CoA + H+ <=> Acetyl-CoA + H2O + Oxaloacetate  (cytosol)
   Genes: 997886.3.5492.peg
   MetaNetX MNXR1298

6. Malate Dehydrogenase (MDH), EC 1.1.1.299, 1.1.1.37
   L-malate + NAD+ <=> H+ + NADH + Oxaloacetate  (cytosol)
   Genes: 997886.3.1435_38.peg or 997886.3.5187_38.peg
   Rhea 21435; KEGG R00342; MetaNetX MNXR101439

7. ITP oxaloacetate carboxy lyase adding ITP phosphoenolpyruvate forming, irreversible (OAACLi)
   ITP(3-) + Oxaloacetate => CO2 + IDP(3-) + Phosphoenolpyruvate  (cytosol)
   Genes: WP_004327257.1 or HMPREF1070_RS01355

8. phosphoenolpyruvate carboxykinase (PPCKr), EC 4.1.1.49
   ATP + Oxaloacetate <=> ADP + CO2 + Phosphoenolpyruvate  (cytosol)
   MetaNetX MNXR4383

9. succinate dehyrdogenase (SUCD4), EC 1.3.99.1
   FADH2 + Ubiquinone-8 <=> FAD + Ubiquinol-8  (cytosol)
   Genes: HMPREF1070_RS24400 and HMPREF1070_RS24405
   MetaNetX MNXR84240

10. fumarate reductase (FRD2), EC 1.3.99.1
   Fumarate + Menaquinol 8 => Menaquinone 8 + Succinate  (cytosol)
   Genes: 997886.3.452_25_32.peg or 997886.3.453_22.peg or 997886.3.454_23.peg
   MetaNetX MNXR26704

11. succinate dehydrogenase (irreversible) (menaquinone8) (SUCDimq)
   Menaquinone 8 + Succinate => Fumarate + Menaquinol 8  (cytosol)
   Genes: 997886.3.452_25_32.peg

12. fumarate reductase (FRD3), EC 1.3.99.1
   2-Demethylmenaquinol 8 + Fumarate => 2-Demethylmenaquinone 8 + Succinate  (cytosol)
   Genes: 997886.3.452_25_32.peg or 997886.3.453_22.peg or 997886.3.454_23.peg
   MetaNetX MNXR69006

13. succinate dehydrogenase (SUCD1i)
   FAD + Succinate => FADH2 + Fumarate  (cytosol)

14. fumarate reductase (FRD7), EC 1.3.99.1
   Fumarate + Ubiquinol-8 => Ubiquinone-8 + Succinate  (cytosol)

15. succinate dehydrogenase (irreversible) (SUCDi), EC 1.3.5.2
   Ubiquinone-8 + Succinate => Fumarate + Ubiquinol-8  (cytosol)
   Genes: 997886.3.452_25_32.peg
   MetaNetX MNXR69008

16. Fumarase (FUM), EC 4.2.1.2
   Fumarate + H2O <=> L-malate  (cytosol)
   Genes: 997886.3.3899_34.peg or 997886.3.86_36.peg
   Rhea 12463; KEGG R01082; MetaNetX MNXR99705

17. succinyl-CoA synthetase (ADP-forming) (SUCOAS), EC 6.2.1.5
   ATP + CoA + Succinate <=> ADP + phosphate + Succinyl-CoA  (cytosol)
   Genes: 997886.3.3252_20.peg or 997886.3.3253_21.peg
   MetaNetX MNXR4958

Genes: HMPREF1070_RS00735, WP_004327316.1, 997886.3.452_25_32.peg, 997886.3.453_22.peg, 997886.3.454_23.peg, 997886.3.3899_34.peg, 997886.3.86_36.peg, 997886.3.5493_7.peg, 997886.3.1435_38.peg, 997886.3.5187_38.peg, WP_004327257.1, HMPREF1070_RS01355, 997886.3.5492.peg, 997886.3.221_14.peg, 997886.3.222_15.peg, 997886.3.2716_17.peg, 997886.3.2717_15.peg, 997886.3.2719_14.peg, HMPREF1070_RS24400, HMPREF1070_RS24405, 997886.3.3252_20.peg, 997886.3.3253_21.peg